Organism: Shigella sonnei
Category: Metabolite Pathway / Metabolic
Propagated by homology from SMP0653539

Description:
The metabolism of 1-Acyl-sn-glycero-3-phosphoethanolamine compounds represents a tightly coordinated sequence of biosynthetic and degradative processes that connect lipid metabolism with central carbon pathways such as glycolysis. The pathway typically begins with the formation of glycerol 3-phosphate, generated through the NADPH-dependent reduction of dihydroxyacetone phosphate (DHAP) by glycerol-3-phosphate dehydrogenase, linking the lipid pathway to glycolytic intermediates. This glycerol 3-phosphate then serves as a foundational scaffold for phospholipid biosynthesis. In the first acylation step, glycerol-3-phosphate acyltransferase transfers an acyl group from a corresponding acyl-CoA (such as lauroyl-, myristoyl-, or palmitoyl-CoA) to the sn-1 position, producing a lysophosphatidic acid (LysoPA) species. A second acyl chain, typically unsaturated, is added at the sn-2 position by 1-acylglycerol-3-phosphate O-acyltransferase, forming a fully acylated phosphatidic acid (PA). This PA is then activated by CDP-diglyceride synthetase using cytidine triphosphate (CTP) to yield CDP-diacylglycerol (CDP-DG), a key intermediate in the biosynthesis of phospholipids. Through the action of phosphatidylserine synthase, L-serine is incorporated to form phosphatidylserine (PS), which is subsequently decarboxylated by phosphatidylserine decarboxylase to produce phosphatidylethanolamine (PE). This PE can then undergo N-acylation of its ethanolamine headgroup, catalyzed by phospholipase A1, which transfers an additional acyl group (often saturated) from an acyl-CoA to form 1-Acyl-sn-glycero-3-phosphoethanolamine (N-acyl-PE). At this point, the N-acyl-PE molecule may function as a membrane-associated signaling or structural lipid. However, it can also be routed back into central metabolism. Glycerophosphoryl diester phosphodiesterase hydrolyzes the compound to yield 1-acyl-sn-glycerol 3-phosphate, ethanolamine, and a proton. The liberated ethanolamine is further catabolized by ethanolamine ammonia-lyase, which converts it into acetaldehyde and ammonia. Acetaldehyde is then oxidized by acetaldehyde dehydrogenase in the presence of NAD⁺ and Coenzyme A to form acetyl-CoA, a core metabolic intermediate that feeds directly into the TCA cycle or glycolysis via the acetyl-CoA.

Pathway: 2-Acyl-sn-glycero-3-phosphoglycerol (N-C16:1) metabolism (SMP0681643)